The Consensus Genome-Scale Metabolic Model of Yeast (hongzhonglu/Unified_Yeast_GEMs_Database): Phagosome
Organism: Saccharomyces cerevisiae S288C
18 reactions and 16 genes.

reaction | equation | compartment | EC | gene rule | PMID
phosphatidylinositol 3-kinase (1-16:0, 2-16:1), vacuolar membrane | 1-phosphatidyl-1D-myo-inositol (1-16:0, 2-16:1) + ATP => H+ + ADP + 1-phosphatidyl-1D-myo-inositol 3-phosphate (1-16:0, 2-16:1) | vacuolar membrane | 2.7.1.137, 2.7.11.1 | VPS15 and VPS34 | -
PI 3-P 5-kinase (1-16:0, 2-16:1), vacuolar membrane | ATP + 1-phosphatidyl-1D-myo-inositol 3-phosphate (1-16:0, 2-16:1) => H+ + ADP + 1-phosphatidyl-1D-myo-inositol 3,5-bisphosphate (1-16:0, 2-16:1) | vacuolar membrane | 2.7.1.150 | FAB1 | -
phosphatidylinositol 3-kinase (1-16:1, 2-16:1), vacuolar membrane | ATP + 1-phosphatidyl-1D-myo-inositol (1-16:1, 2-16:1) => H+ + ADP + 1-phosphatidyl-1D-myo-inositol 3-phosphate (1-16:1, 2-16:1) | vacuolar membrane | 2.7.1.137, 2.7.11.1 | VPS15 and VPS34 | -
PI 3-P 5-kinase (1-16:1, 2-16:1), vacuolar membrane | ATP + 1-phosphatidyl-1D-myo-inositol 3-phosphate (1-16:1, 2-16:1) => H+ + ADP + 1-phosphatidyl-1D-myo-inositol 3,5-bisphosphate (1-16:1, 2-16:1) | vacuolar membrane | 2.7.1.150 | FAB1 | -
phosphatidylinositol 3-kinase (1-18:0, 2-16:1), vacuolar membrane | ATP + 1-phosphatidyl-1D-myo-inositol (1-18:0, 2-16:1) => H+ + ADP + 1-phosphatidyl-1D-myo-inositol 3-phosphate (1-18:0, 2-16:1) | vacuolar membrane | 2.7.1.137, 2.7.11.1 | VPS15 and VPS34 | -
PI 3-P 5-kinase (1-18:0, 2-16:1), vacuolar membrane | ATP + 1-phosphatidyl-1D-myo-inositol 3-phosphate (1-18:0, 2-16:1) => H+ + ADP + 1-phosphatidyl-1D-myo-inositol 3,5-bisphosphate (1-18:0, 2-16:1) | vacuolar membrane | 2.7.1.150 | FAB1 | -
phosphatidylinositol 3-kinase (1-18:1, 2-16:1), vacuolar membrane | ATP + 1-phosphatidyl-1D-myo-inositol (1-18:1, 2-16:1) => H+ + ADP + 1-phosphatidyl-1D-myo-inositol 3-phosphate (1-18:1, 2-16:1) | vacuolar membrane | 2.7.1.137, 2.7.11.1 | VPS15 and VPS34 | -
PI 3-P 5-kinase (1-18:1, 2-16:1), vacuolar membrane | ATP + 1-phosphatidyl-1D-myo-inositol 3-phosphate (1-18:1, 2-16:1) => H+ + ADP + 1-phosphatidyl-1D-myo-inositol 3,5-bisphosphate (1-18:1, 2-16:1) | vacuolar membrane | 2.7.1.150 | FAB1 | -
phosphatidylinositol 3-kinase (1-16:0, 2-18:1), vacuolar membrane | ATP + 1-phosphatidyl-1D-myo-inositol (1-16:0, 2-18:1) => H+ + ADP + 1-phosphatidyl-1D-myo-inositol 3-phosphate (1-16:0, 2-18:1) | vacuolar membrane | 2.7.1.137, 2.7.11.1 | VPS15 and VPS34 | -
PI 3-P 5-kinase (1-16:0, 2-18:1), vacuolar membrane | ATP + 1-phosphatidyl-1D-myo-inositol 3-phosphate (1-16:0, 2-18:1) => H+ + ADP + 1-phosphatidyl-1D-myo-inositol 3,5-bisphosphate (1-16:0, 2-18:1) | vacuolar membrane | 2.7.1.150 | FAB1 | -
phosphatidylinositol 3-kinase (1-16:1, 2-18:1), vacuolar membrane | ATP + 1-phosphatidyl-1D-myo-inositol (1-16:1, 2-18:1) => H+ + ADP + 1-phosphatidyl-1D-myo-inositol 3-phosphate (1-16:1, 2-18:1) | vacuolar membrane | 2.7.1.137, 2.7.11.1 | VPS15 and VPS34 | -
PI 3-P 5-kinase (1-16:1, 2-18:1), vacuolar membrane | ATP + 1-phosphatidyl-1D-myo-inositol 3-phosphate (1-16:1, 2-18:1) => H+ + ADP + 1-phosphatidyl-1D-myo-inositol 3,5-bisphosphate (1-16:1, 2-18:1) | vacuolar membrane | 2.7.1.150 | FAB1 | -
phosphatidylinositol 3-kinase (1-18:0, 2-18:1), vacuolar membrane | ATP + 1-phosphatidyl-1D-myo-inositol (1-18:0, 2-18:1) => H+ + ADP + 1-phosphatidyl-1D-myo-inositol 3-phosphate (1-18:0, 2-18:1) | vacuolar membrane | 2.7.1.137, 2.7.11.1 | VPS15 and VPS34 | -
PI 3-P 5-kinase (1-18:0, 2-18:1), vacuolar membrane | ATP + 1-phosphatidyl-1D-myo-inositol 3-phosphate (1-18:0, 2-18:1) => H+ + ADP + 1-phosphatidyl-1D-myo-inositol 3,5-bisphosphate (1-18:0, 2-18:1) | vacuolar membrane | 2.7.1.150 | FAB1 | -
phosphatidylinositol 3-kinase (1-18:1, 2-18:1), vacuolar membrane | ATP + 1-phosphatidyl-1D-myo-inositol (1-18:1, 2-18:1) => H+ + ADP + 1-phosphatidyl-1D-myo-inositol 3-phosphate (1-18:1, 2-18:1) | vacuolar membrane | 2.7.1.137, 2.7.11.1 | VPS15 and VPS34 | -
PI 3-P 5-kinase (1-18:1, 2-18:1), vacuolar membrane | ATP + 1-phosphatidyl-1D-myo-inositol 3-phosphate (1-18:1, 2-18:1) => H+ + ADP + 1-phosphatidyl-1D-myo-inositol 3,5-bisphosphate (1-18:1, 2-18:1) | vacuolar membrane | 2.7.1.150 | FAB1 | -
V-ATPase, Golgi | ATP [cytoplasm] + H+ [cytoplasm] + H2O [cytoplasm] => ADP [cytoplasm] + 2 H+ [Golgi] + phosphate [cytoplasm] | several | 3.1.-.-, 3.6.3.14 | VMA2 and VMA1 and VMA3 and VMA8 and VMA7 and VMA16 and VMA10 and VMA5 and VMA6 and STV1 and VMA4 and VMA11 and VMA13 | -
V-ATPase, vacuole | ATP [cytoplasm] + H+ [cytoplasm] + H2O [cytoplasm] => ADP [cytoplasm] + 2 H+ [vacuole] + phosphate [cytoplasm] | several | 3.1.-.-, 3.6.3.14 | VMA2 and VMA1 and VMA3 and VMA8 and VMA7 and VMA16 and VMA10 and VMA5 and VMA6 and STV1 and VMA4 and VMA11 and VMA13 | -

Genes: VPS15, VPS34, FAB1, VMA2, VMA1, VMA3, VMA8, VMA7, VMA16, VMA10, VMA5, VMA6, STV1, VMA4, VMA11, VMA13